blankName (QuantitativeBiology/ai-hackathon-humangem): Phosphatidylinositol phosphate metabolism
Organism: Homo sapiens
20 reactions and 22 genes.

- dolichyl-phosphate-D-mannose + gpi heparan sulfate → dolichyl-phosphate + H+ + Mannosyl-3-(Phosphoethanolaminyl-Mannosyl)-Glucosaminyl-Acylphosphatidylinositol (M4A) in the endoplasmic reticulum. H8 Mannosyltransferase, Endoplasmic Reticulum, encoded by PIGZ. PMID 15208306. MetaNetX MNXR100537.
- dolichyl-phosphate-D-mannose + gpi heparan sulfate → dolichyl-phosphate + H+ + Mannosyl-3-(Phosphoethanolaminyl-Mannosyl)-Glucosaminyl-Acylphosphatidylinositol (M4A)) in the endoplasmic reticulum. H8 Mannosyltransferase, Endoplasmic Reticulum, encoded by PIGZ. PMID 15208306. MetaNetX MNXR100538.
- glycophosphatidylinositol-(GPI)-anchored-protein-precursor + Mannosyl-3-(Phosphoethanolaminyl-Mannosyl)-Glucosaminyl-Acylphosphatidylinositol (M4A)) → gpi_sig + Mannosyl-3-(Phosphoethanolaminyl-Mannosyl)-Glucosaminyl-Acylphosphatidylinositol-Protein (M4A) in the endoplasmic reticulum. M4A Transamidase, Endoplasmic Reticulum (EC 1.4.3.14), encoded by PIGS and PIGU and PIGK and GPAA1. PMID 10727241, 11483512, 12802054, 15208306, 9356492, 9468317. MetaNetX MNXR101312.
- mem2emgacpail heparan sulfate + PE-LD pool → 1,2-diacylglycerol-LD-PE pool + Mannosyl-3-(Phosphoethanolaminyl-Mannosyl)-Glucosaminyl-Acylphosphatidylinositol (M4A)) in the endoplasmic reticulum. M4B Phosphoethanolaminyl Transferase, Endoplasmic Reticulum, encoded by PIGF and PIGG. PMID 15208306, 15632136. MetaNetX MNXR101314.
- H2O + phosphatidylinositol-4,5-bisphosphate ⇌ 1-phosphatidyl-1D-myo-inositol-5-phosphate + Pi in the nucleus. Phosphatidylinositol-3,4-Bisphosphate 4-Phosphatase (EC 3.1.3.66), no gene assigned. PMID 11756679, 7556092, 7567999, 9295334, 9356448. MetaNetX MNXR102717.
- 1-phosphatidyl-1D-myo-inositol-5-phosphate + H2O → PI pool + Pi in the nucleus. Phosphatidylinositol-3,4,5-Trisphosphate 3-Phosphatase (EC 3.1.3.67), no gene assigned. PMID 7556092, 9367831. MetaNetX MNXR103512.
- 1-phosphatidyl-1D-myo-inositol-5-phosphate + ATP → ADP + H+ + phosphatidylinositol-3,5-bisphosphate in the nucleus. Phosphatidylinositol 3-Kinase (EC 2.7.1.137), encoded by (PIK3C2A and PIK3C2B) or PIK3C2G. PMID 10358929, 11493657, 9043658, 9211928. MetaNetX MNXR102817.
- 1-phosphatidyl-1D-myo-inositol-5-phosphate + ATP → ADP + H+ + phosphatidylinositol-4,5-bisphosphate in the Golgi apparatus. 1-Phosphatidylinositol 4-Kinase (EC 2.7.1.67), encoded by PI4KB or PI4KA. PMID 10358929, 11493657, 7961848, 9211928. MetaNetX MNXR102819.
- 1-phosphatidyl-1D-myo-inositol-5-phosphate + ATP → ADP + H+ + phosphatidylinositol-4,5-bisphosphate in the endoplasmic reticulum. Phosphatidylinositol 3-Kinase (EC 2.7.1.137), encoded by PI4KB or PI4KA. PMID 10358929, 11493657, 9043658, 9211928. MetaNetX MNXR102819.
- ATP + 1-phosphatidyl-1D-myo-inositol-3-phosphate → ADP + H+ + phosphatidylinositol-3,5-bisphosphate in the Golgi apparatus. 1-Phosphatidylinositol-4-Phosphate 5-Kinase (EC 2.7.1.68), encoded by PIP5K1B or PIP5K1A or PIP5K1C. PMID 10231032, 10358929, 11493657, 9211928. MetaNetX MNXR102711.
- ATP + phosphatidylinositol-3,5-bisphosphate → ADP + H+ + phosphatidylinositol-3,4,5-trisphosphate in the Golgi apparatus. 1-Phosphatidylinositol-4-Phosphate 5-Kinase (EC 2.7.1.68), encoded by PIP5K1B or PIP5K1A or PIP5K1C. PMID 10231032, 10358929, 11493657, 9211928. MetaNetX MNXR103589.
- 1-phosphatidyl-1D-myo-inositol-3-phosphate + ATP → ADP + H+ + phosphatidylinositol-3,5-bisphosphate in the nucleus. 1-Phosphatidylinositol-4-Phosphate 5-Kinase (EC 2.7.1.68), no gene assigned. PMID 10231032, 10358929, 11493657, 9211928. MetaNetX MNXR102711.
- 1-phosphatidyl-1D-myo-inositol-3-phosphate + ATP → ADP + H+ + phosphatidylinositol-3,5-bisphosphate in the endoplasmic reticulum. 1-Phosphatidylinositol-4-Phosphate 5-Kinase (EC 2.7.1.68), encoded by PIP4K2A or PIP4K2C or PIP4K2B. PMID 10231032, 10358929, 11493657, 9211928. MetaNetX MNXR102711.
- ATP + phosphatidylinositol-3,5-bisphosphate → ADP + H+ + phosphatidylinositol-3,4,5-trisphosphate in the endoplasmic reticulum. 1-Phosphatidylinositol-4-Phosphate 5-Kinase (EC 2.7.1.68), encoded by PIP4K2A or PIP4K2C or PIP4K2B. PMID 10231032, 10358929, 11493657, 9211928. MetaNetX MNXR103589.
- H2O + phosphatidylinositol-3,4,5-trisphosphate ⇌ phosphatidylinositol-3,5-bisphosphate + Pi in the endoplasmic reticulum. Phosphatidylinositol-3,4,5-Trisphosphate 3-Phosphatase (EC 3.1.3.67), encoded by TPTE2. PMID 7556092. MetaNetX MNXR103860.
- H2O + PI pool → H+ + inositol + phosphatidate-LD-PI pool in the cytosol. Phospholipase D (EC 3.1.4.4), encoded by PLD2. PMID 3135804. MetaNetX MNXR103861.
- H2O + PI pool → H+ + inositol + phosphatidate-LD-PI pool in the Golgi apparatus. Phospholipase D (EC 3.1.4.4), encoded by PLD1. PMID 3135804. MetaNetX MNXR103861.
- H2O + PI pool → H+ + inositol + phosphatidate-LD-PI pool in the endoplasmic reticulum. Phospholipase D (EC 3.1.4.4), encoded by PLD1. PMID 3135804. MetaNetX MNXR103861.
- H2O + phosphatidylinositol-4,5-bisphosphate ⇌ Pi + 1-phosphatidyl-1D-myo-inositol-5-phosphate in the mitochondria. Phosphatidylinositol-3,4-Bisphosphate 4-Phosphatase (EC 3.1.3.66), encoded by OXSM. PMID 11756679, 7556092, 7567999, 9295334, 9356448. MetaNetX MNXR102717.
- ATP + 1-phosphatidyl-1D-myo-inositol-5-phosphate → ADP + H+ + phosphatidylinositol-4,5-bisphosphate in the mitochondria. 1-Phosphatidylinositol 4-Kinase (EC 2.7.1.67), encoded by PI4KB or PI4KA. PMID 10358929, 11493657, 7961848, 9211928. MetaNetX MNXR102819.